Cardiolipin Biosynthesis CL(14:0/14:1(9Z)/20:1(11Z)/20:4(5Z,8Z,11Z,14Z)) (SMP0096404, PW097427)

Organism: Drosophila melanogaster
Category: Metabolite Pathway / Metabolic

Summary:
Cardiolipin (CL) is an important component of the inner mitochondrial membrane where it constitutes about 20% of the total lipid composition. It is essential for the optimal function of numerous enzymes that are involved in mitochondrial energy metabolism (Wikipedia). Cardiolipin biosynthesis occurs mainly in the mitochondria, but there also exists an alternative synthesis route for CDP-diacylglycerol that takes place in the endoplasmic reticulum. This second route may supplement this pathway. All membrane-localized enzymes are coloured dark green in the image. First, dihydroxyacetone phosphate (or glycerone phosphate) from glycolysis is used by the cytosolic enzyme glycerol-3-phosphate dehydrogenase [NAD(+)] to synthesize sn-glycerol 3-phosphate. Second, the mitochondrial outer membrane enzyme glycerol-3-phosphate acyltransferase esterifies an acyl-group to the sn-1 position of sn-glycerol 3-phosphate to form 1-acyl-sn-glycerol 3-phosphate (lysophosphatidic acid or LPA). Third, the enzyme 1-acyl-sn-glycerol-3-phosphate acyltransferase converts LPA into phosphatidic acid (PA or 1,2-diacyl-sn-glycerol 3-phosphate) by esterifying an acyl-group to the sn-2 position of the glycerol backbone. PA is then transferred to the inner mitochondrial membrane to continue cardiolipin synthesis. Fourth, magnesium-dependent phosphatidate cytidylyltransferase catalyzes the conversion of PA into CDP-diacylglycerol. Fifth, CDP-diacylglycerol--glycerol-3-phosphate 3-phosphatidyltransferase synthesizes phosphatidylglycerophosphate (PGP). Sixth, phosphatidylglycerophosphatase and protein-tyrosine phosphatase dephosphorylates PGP to form phosphatidylglycerol (PG). Last, cardiolipin synthase catalyzes the synthesis of cardiolipin by transferring a phosphatidyl group from a second CDP-diacylglycerol to PG. It requires a divalent metal cation cofactor.

Steps:
1. NADH + Dihydroxyacetone phosphate + Hydrogen Ion => NAD + Glycerol 3-phosphate; catalyst: Glycerol-3-phosphate dehydrogenase [NAD(+)], cytoplasmic (Gpdh)
2. Tetradecanoyl-CoA + Glycerol 3-phosphate => Coenzyme A + LPA(14:0/0:0); catalyst: BcDNA.GH07066 (mino)
3. LPA(14:0/0:0) + Myristoleoyl-CoA => Coenzyme A + PA(14:0/14:1(9Z)); catalyst: 1-acyl-sn-glycerol-3-phosphate acyltransferase (Agpat1)
4. Transport: PA(14:0/14:1(9Z)) [Mitochondrial Outer Membrane] => PA(14:0/14:1(9Z)) [Mitochondrial Inner Membrane]
5. PA(14:0/14:1(9Z)) + Cytidine triphosphate => CDP-DG(14:0/14:1(9Z)) + Pyrophosphate; catalyst: Phosphatidate cytidylyltransferase (CdsA-RA); EC 2.7.7.41
6. CDP-DG(14:0/14:1(9Z)) + Glycerol 3-phosphate => Cytidine monophosphate + PGP(14:0/14:1(9Z)); catalyst: CDP-diacylglycerol--glycerol-3-phosphate 3-phosphatidyltransferase (PL D); EC 2.7.8.5
7. Water + PGP(14:0/14:1(9Z)) => PG(14:0/14:1(9Z)) + Phosphate; catalyst: Phosphatidylglycerophosphatase and protein-tyrosine phosphatase 1 (PTPMT1)
8. PG(14:0/14:1(9Z)) + CDP-DG(20:1(11Z)/20:4(5Z,8Z,11Z,14Z)) => Cytidine monophosphate + CL(14:0/14:1(9Z)/20:1(11Z)/20:4(5Z,8Z,11Z,14Z)); catalyst: Probable cardiolipin synthase (CMP-forming) (CLS)

Linked pathways:
Glycolysis via Dihydroxyacetone phosphate

Proteins:
Phosphatidate cytidylyltransferase (CdsA-RA, B6IDT4); BcDNA.GH07066 (mino, Q9Y137); 1-acyl-sn-glycerol-3-phosphate acyltransferase (Agpat1, Q9VYJ4); Glycerol-3-phosphate dehydrogenase [NAD(+)], cytoplasmic (Gpdh, Q9VML0); CDP-diacylglycerol--glycerol-3-phosphate 3-phosphatidyltransferase (PL D, Q9VE36); Phosphatidylglycerophosphatase and protein-tyrosine phosphatase 1 (PTPMT1, Q9VCI6); Probable cardiolipin synthase (CMP-forming) (CLS, Q9VBN4)

Metabolites:
CDP-DG(14:0/14:1(9Z)); CDP-DG(20:1(11Z)/20:4(5Z,8Z,11Z,14Z)); CL(14:0/14:1(9Z)/20:1(11Z)/20:4(5Z,8Z,11Z,14Z)); Coenzyme A; Cytidine monophosphate; Cytidine triphosphate; Dihydroxyacetone phosphate; Glycerol 3-phosphate; Hydrogen Ion; LPA(14:0/0:0); Myristoleoyl-CoA; NAD; NADH; PA(14:0/14:1(9Z)); PG(14:0/14:1(9Z)); PGP(14:0/14:1(9Z)); Phosphate; Pyrophosphate; Tetradecanoyl-CoA; Water

References:
PMID 21676256, PMID 22409430, PMID 21985965, PMID 10731132, PMID 12537568, PMID 12537572